Formaldehyde assimilation: Ribulose monophosphate pathway in Pseudoalteromonas translucida TAC125
Subsystem of Pseudoalteromonas_haloplanktis_TAC125_SEED_model (yw595/SEED), a genome-scale metabolic model of Pseudoalteromonas translucida TAC125. It holds 9 reactions and 12 genes.

1. 6-Phospho-D-gluconate hydro-lyase, EC 4.2.1.12
   6-Phospho-D-gluconate => H2O + 2-Keto-3-deoxy-6-phosphogluconate  (cytosol)
   Genes: peg.1586

2. 2-dehydro-3-deoxy-D-gluconate-6-phosphate, EC 4.1.2.-, 4.1.2.14
   2-Keto-3-deoxy-6-phosphogluconate <=> Pyruvate + Glyceraldehyde3-phosphate  (cytosol)
   Genes: (peg.1136) or (peg.1674)

3. D-Fructose-1,6-bisphosphate D-glyceraldehyde-3-phosphate-lyase, EC 4.1.2.13
   D-fructose-1,6-bisphosphate <=> Glycerone-phosphate + Glyceraldehyde3-phosphate  (cytosol)
   Genes: (peg.1135) or (peg.1660) or (peg.3473) or (peg.568)

4. beta-D-Glucose 6-phosphate ketol-isomerase, EC 5.3.1.9
   beta-D-Glucose 6-phosphate <=> D-fructose-6-phosphate  (cytosol)
   Genes: peg.2099

5. D-Glucose-6-phosphate ketol-isomerase, EC 5.3.1.9
   D-glucose-6-phosphate <=> D-fructose-6-phosphate  (cytosol)
   Genes: peg.2099

6. L-Glutamine:D-fructose-6-phosphate aminotransferase (hexose, EC 2.6.1.16
   L-Glutamine + D-fructose-6-phosphate <=> L-Glutamate + D-Glucosamine phosphate  (cytosol)
   Genes: peg.2795

7. D-Glucosamine-6-phosphate ketol-isomerase(deaminating), EC 3.5.99.6
   H2O + D-Glucosamine phosphate => NH3 + D-fructose-6-phosphate  (cytosol)
   Genes: peg.2981

8. D-Glucose-6-phosphate:NADP+ 1-oxoreductase, EC 1.1.1.363, 1.1.1.49
   NADP + D-glucose-6-phosphate <=> NADPH + H+ + 6-phospho-D-glucono-1-5-lactone  (cytosol)
   Genes: peg.704

9. 6-Phospho-D-gluconate:NADP+ 2-oxidoreductase (decarboxylating), EC 1.1.1.351, 1.1.1.44
   NADP + 6-Phospho-D-gluconate => NADPH + CO2 + D-Ribulose5-phosphate  (cytosol)
   Genes: peg.2022

Genes: peg.1586, peg.2099, peg.704, peg.2022, peg.1135, peg.1660, peg.3473, peg.568, peg.1136, peg.1674, peg.2795, peg.2981